Others in Escherichia coli KTE159
Subsystem of AGORA2 Escherichia coli KTE159, a genome-scale metabolic model of Escherichia coli KTE159, version 2.01. It holds 4 reactions and 4 genes.

1. Carnityl-CoA dehydratse (CRNCDH), EC 4.2.1.149
   L-Carnitinyl-CoA ⇌ crotonobetainyl-CoA + H2O  (cytosol)
   Genes: A31E_RS00860
   MetaNetX MNXR20191

2. 2,3-dihydroxybenzoate adenylate synthase (DHBS), EC 2.7.7.58
   2,3-Dihydroxybenzoate + ATP + H+ → (2,3-Dihydroxybenzoyl)adenylate + Diphosphate  (cytosol)
   Genes: A31E_RS19365
   MetaNetX MNXR1543

3. NADPH protein-disulfide oxidoreductase (PRODTHLOX)
   NADP+ + Protein dithiol ⇌ H+ + NADPH + Protein disulfide  (cytosol)
   Genes: A31E_RS02465
   MetaNetX MNXR7442

4. Peptide-methionine thioredoxin-disulfide S-oxidoreductase (TRDOXOX)
   H2O + Peptide-L-methionine + Oxidized thioredoxin ⇌ Peptide-L-methionine (R)-S-oxide + Reduced thioredoxin  (cytosol)
   Genes: A31E_RS16025
   MetaNetX MNXR85179

Genes: A31E_RS00860, A31E_RS19365, A31E_RS02465, A31E_RS16025